Phenylpropanoid biosynthesis in Escherichia coli 99 0848
Subsystem of AGORA2 Escherichia coli 99 0848, a genome-scale metabolic model of Escherichia coli 99 0848, version 2.01. It holds 4 reactions and 2 genes.

- Coniferaldehyde + H2O + NADP+ ⇌ Ferulate + 2 H+ + NADPH in the cytosol. Coniferyl aldehyde:NADP oxidoreductase, encoded by EC990848_RS15765 or WP_001299679.1.
- Coniferaldehyde + H2O + NAD+ ⇌ Ferulate + 2 H+ + NADH in the cytosol. Coniferyl aldehyde:NAD oxidoreductase, encoded by WP_001299679.1 or EC990848_RS15765.
- H2O + NADP+ + Sinapaldehyde ⇌ 2 H+ + NADPH + Sinapate in the cytosol. sinapoyl aldehyde:NADP oxidoreductase, encoded by WP_001299679.1 or EC990848_RS15765.
- H2O + NAD+ + Sinapaldehyde ⇌ 2 H+ + NADH + Sinapate in the cytosol. sinapoyl aldehyde:NAD oxidoreductase, encoded by EC990848_RS15765 or WP_001299679.1.

Genes: EC990848_RS15765, WP_001299679.1